One subsystem of 28116.0 (lanl/friendlyNets), a genome-scale metabolic model of Bacteroides ovatus: 7 reactions and 8 genes.
The model file names no subsystems; reactions are grouped by the subsystem or pathway that their identifiers have in BiGG, VMH, KEGG or MetaCyc, so a group may be only a fragment of its pathway.

1. oxaloacetate carboxy-lyase (pyruvate-forming), EC 1.1.1.38, 1.1.1.40, 4.1.1.112
   Oxaloacetate + H+ → CO2 + Pyruvate  (cytosol)
   Genes: QRQ57972.1 or QRQ56053.1

2. (R)-Lactate:NAD+ oxidoreductase, EC 1.1.1.28
   NAD + D-Lactate ⇌ NADH + Pyruvate + H+  (cytosol)
   Genes: QRQ57872.1

3. ATP:pyruvate,phosphate phosphotransferase, EC 2.7.9.1
   ATP + Phosphate + Pyruvate → PPi + AMP + Phosphoenolpyruvate + 2 H+  (cytosol)
   Genes: QRQ57324.1

4. (R)-Lactaldehyde:NAD+ oxidoreductase, EC 1.1.1.21, 1.1.1.78, 1.1.1.79
   D-Lactaldehyde + NAD ⇌ NADH + H+ + 2-Oxopropanal  (cytosol)
   Genes: QRQ54889.1 or QRQ54889.1

5. (R)-S-Lactoylglutathione methylglyoxal-lyase (isomerizing), EC 4.4.1.5
   (R)-S-Lactoylglutathione ⇌ GSH + 2-Oxopropanal  (cytosol)
   Genes: QRQ57877.1

6. (S)-Malate:NADP+ oxidoreductase(oxaloacetate-decarboxylating), EC 1.1.1.40
   NADP + L-Malate → NADPH + CO2 + Pyruvate  (cytosol)
   Genes: QRQ58203.1

7. Acetyl-CoA:formate C-acetyltransferase, EC 2.3.1.54
   Acetyl-CoA + Formate → CoA + Pyruvate  (cytosol)
   Genes: QRQ56337.1

Genes: QRQ57972.1, QRQ56053.1, QRQ57872.1, QRQ54889.1, QRQ57324.1, QRQ58203.1, QRQ56337.1, QRQ57877.1

Subsystem: Pyruvate metabolism